726.440 (emmamglass/PATHGENN): Riboflavin metabolism
Organism: Haemophilus haemolyticus
10 reactions and 10 genes.
The model file names no subsystems; reactions are grouped by the subsystem or pathway that their identifiers have in BiGG, VMH, KEGG or MetaCyc, so a group may be only a fragment of its pathway.
Identifiers like hay:C3V42_03245 are KEGG genes, often of other species, which seem to stand in for this genome's matching genes.

reaction | equation | compartment | EC | gene rule | PMID
rxn33143_c: 5-Amino-6-(5-Phosphoribitylamino)Uracil:Nadp+ 1'-Oxidoreductase | 5-Amino-6--5-phosphoribitylaminouracil + NADP <=> NADPH + H+ + 5-Amino-6--5-phosphoribosylaminouracil | cytosol | 1.1.1.193 | hay:C3V42_03245 | -
rxn31834_c: 5-amino-6-(5-phosphoribitylamino)uracil phosphatase | H2O + 5-Amino-6--5-phosphoribitylaminouracil => 4--1-D-Ribitylamino-5-aminouracil + Phosphate | cytosol | 3.1.3.-, 3.1.3.104 | fpd:CTM68_09610 or tab:CIG75_05160 | -
rxn32021_c: 5-amino-6-(D-ribitylamino)uracil butanedionetransferase | 4--1-D-Ribitylamino-5-aminouracil + 3-4-dihydroxy-2-butanone4-phosphate => 6-7-Dimethyl-8--1-D-ribityllumazine + 2 H2O + Phosphate + H+ | cytosol | 2.5.1.78 | hif:HIBPF_08480 | -
rxn32591_c: 6,7-Dimethyl-8-(1-D-ribityl)lumazine:6,7-dimethyl-8-(1-D-ribityl) | H+ + 2 6-7-Dimethyl-8--1-D-ribityllumazine => Riboflavin + 4--1-D-Ribitylamino-5-aminouracil | cytosol | 2.5.1.9 | hay:C3V42_07810 | -
rxn32424_c: ATP:riboflavin 5'-phosphotransferase | Riboflavin + ATP <=> FMN + ADP | cytosol | 2.7.1.26 | hie:R2846_1346 or sbr:SY1_23010 | -
rxn33129_c: ATP:FMN adenylyltransferase | ATP + FMN => PPi + FAD | cytosol | 2.7.7.2 | hie:R2846_1346 or sbr:SY1_23010 | -
rxn38689_c: Fmn Hydrolase | H2O + FMN => Phosphate + H+ + Riboflavin | cytosol | 3.1.3.-, 3.1.3.102, 3.1.3.2 | hhz:NCTC10839_00378 | -
rxn32814_c: 3,4-Dihydroxy-2-butanone 4-phosphate synthase | D-Ribulose5-phosphate => Formate + 3-4-dihydroxy-2-butanone4-phosphate + H+ | cytosol | 4.1.99.12 | hay:C3V42_02950 | -
rxn32287_c: GTP 7,8-8,9-dihydrolase (diphosphate-forming) | 3 H2O + GTP => PPi + Formate + 3 H+ + 2,5-Diamino-6-(5'-phosphoribosylamino)-4-pyrimidineone | cytosol | 3.5.4.25 | hin:HI0212 | -
rxn32932_c: 2,5-Diamino-6-hydroxy-4-(5-phosphoribosylamino)-pyrimidine 2-aminohydrolase | 2,5-Diamino-6-(5'-phosphoribosylamino)-4-pyrimidineone + H2O + H+ => 5-Amino-6--5-phosphoribosylaminouracil + NH3 | cytosol | 3.5.4.26 | hay:C3V42_03245 | -

Genes: hie:R2846_1346, sbr:SY1_23010, hay:C3V42_03245, fpd:CTM68_09610, tab:CIG75_05160, hay:C3V42_02950, hif:HIBPF_08480, hin:HI0212, hay:C3V42_07810, hhz:NCTC10839_00378